Pathway: 2-Oxocarboxylic acid metabolism - Terricaulis silvestris
KEGG pathway tsv01210
Organism: Terricaulis silvestris (Prokaryotes > Bacteria > Alphaproteobacteria > Terricaulis)
Projected from a reference pathway through KEGG orthologs, so not all of it need apply to this organism.
Class: Pathway map

Valine/isoleucine biosynthesis, pyruvate => valine / 2-oxobutanoate => isoleucine (module M00019, complete in this genome)
(1) Pyruvate => (S)-2-Acetolactate. (S)-2-Acetolactate + CO2 <=> 2 Pyruvate (R00226, EC 2.2.1.6). Catalysed by acetolactate synthase I/II/III large subunit: ilvG (DSM104635_00435), ilvI (DSM104635_00470); acetolactate synthase I/III small subunit: DSM104635_00434.
(2) (S)-2-Acetolactate <=> 3-Hydroxy-3-methyl-2-oxobutanoic acid (R05071, EC 1.1.1.86). Catalysed by ketol-acid reductoisomerase: ilvC_1 (DSM104635_00436), ilvC_2 (DSM104635_02739).
(3) 3-Hydroxy-3-methyl-2-oxobutanoic acid => (R)-2,3-Dihydroxy-3-methylbutanoate. (R)-2,3-Dihydroxy-3-methylbutanoate + NADP+ <=> 3-Hydroxy-3-methyl-2-oxobutanoic acid + NADPH + H+ (R04440, EC 1.1.1.86). Catalysed by ketol-acid reductoisomerase: ilvC_1, ilvC_2.
* Alternative to steps 2-3: (S)-2-Acetolactate => (R)-2,3-Dihydroxy-3-methylbutanoate. (R)-2,3-Dihydroxy-3-methylbutanoate + NADP+ <=> (S)-2-Acetolactate + NADPH + H+ (R04439, EC 1.1.1.86). Catalysed by ketol-acid reductoisomerase: ilvC_1, ilvC_2.
(4) (R)-2,3-Dihydroxy-3-methylbutanoate => 3-Methyl-2-oxobutanoic acid. (R)-2,3-Dihydroxy-3-methylbutanoate <=> 3-Methyl-2-oxobutanoic acid + H2O (R04441, EC 4.2.1.9). Catalysed by dihydroxy-acid dehydratase: ilvD_1 (DSM104635_00437), ilvD_2 (DSM104635_00628).
(5) 3-Methyl-2-oxobutanoic acid <=> L-Valine. L-Valine + 2-Oxoglutarate <=> 3-Methyl-2-oxobutanoic acid + L-Glutamate (R01214, EC 2.6.1.42). Catalysed by branched-chain amino acid aminotransferase: ilvE_1 (DSM104635_00429), ilvE_2 (DSM104635_01012).
(6) New starting compound: 2-Oxobutanoate => (S)-2-Aceto-2-hydroxybutanoate. Pyruvate + 2-Oxobutanoate <=> (S)-2-Aceto-2-hydroxybutanoate + CO2 (R08648, EC 2.2.1.6). Catalysed by acetolactate synthase I/II/III large subunit: ilvG, ilvI; acetolactate synthase I/III small subunit: DSM104635_00434.
(7) (S)-2-Aceto-2-hydroxybutanoate <=> (R)-3-Hydroxy-3-methyl-2-oxopentanoate (R05069, EC 1.1.1.86). Catalysed by ketol-acid reductoisomerase: ilvC_1, ilvC_2.
(8) (R)-3-Hydroxy-3-methyl-2-oxopentanoate => (R)-2,3-Dihydroxy-3-methylpentanoate. (R)-2,3-Dihydroxy-3-methylpentanoate + NADP+ <=> (R)-3-Hydroxy-3-methyl-2-oxopentanoate + NADPH + H+ (R05068, EC 1.1.1.86). Catalysed by ketol-acid reductoisomerase: ilvC_1, ilvC_2.
(9) (R)-2,3-Dihydroxy-3-methylpentanoate => (S)-3-Methyl-2-oxopentanoic acid. (R)-2,3-Dihydroxy-3-methylpentanoate <=> (S)-3-Methyl-2-oxopentanoic acid + H2O (R05070, EC 4.2.1.9). Catalysed by dihydroxy-acid dehydratase: ilvD_1, ilvD_2.
(10) (S)-3-Methyl-2-oxopentanoic acid <=> L-Isoleucine. L-Isoleucine + 2-Oxoglutarate <=> (S)-3-Methyl-2-oxopentanoic acid + L-Glutamate (R02199, EC 2.6.1.42). Catalysed by branched-chain amino acid aminotransferase: ilvE_1, ilvE_2.

Citrate cycle, first carbon oxidation, oxaloacetate => 2-oxoglutarate (module M00010, complete in this genome)
(1) Oxaloacetate + Acetyl-CoA => Citrate. Citrate + CoA <=> Acetyl-CoA + H2O + Oxaloacetate (R00351, EC 2.3.3.1). Catalysed by citrate synthase: gltA (DSM104635_02042).
(2) Citrate => Isocitrate. Citrate <=> cis-Aconitate + H2O (R01325, EC 4.2.1.3). Catalysed by aconitate hydratase A / 2-methylisocitrate dehydratase: acnA (DSM104635_02227). Then: Isocitrate <=> cis-Aconitate + H2O (R01900, EC 4.2.1.3). Catalysed by aconitate hydratase A / 2-methylisocitrate dehydratase: acnA. Alternatively: Citrate <=> Isocitrate (R01324, EC 4.2.1.3). Catalysed by aconitate hydratase A / 2-methylisocitrate dehydratase: acnA.
(3) Isocitrate => 2-Oxoglutarate. Isocitrate + NADP+ <=> Oxalosuccinate + NADPH + H+ (R01899, EC 1.1.1.42). Catalysed by isocitrate dehydrogenase: icd (DSM104635_02490). Then: Oxalosuccinate <=> 2-Oxoglutarate + CO2 (R00268, EC 1.1.1.42). Catalysed by isocitrate dehydrogenase: icd. Alternatively: Isocitrate + NADP+ <=> 2-Oxoglutarate + CO2 + NADPH + H+ (R00267, EC 1.1.1.42). Catalysed by isocitrate dehydrogenase: icd.

Ornithine biosynthesis, glutamate => ornithine (module M00028, complete in this genome)
(1) L-Glutamate => N-Acetyl-L-glutamate. Acetyl-CoA + L-Glutamate <=> CoA + N-Acetyl-L-glutamate (R00259, EC 2.3.1.1). Catalysed by glutamate N-acetyltransferase / amino-acid N-acetyltransferase: argJ (DSM104635_03280).
(2) N-Acetyl-L-glutamate => N-Acetyl-L-glutamate 5-phosphate. ATP + N-Acetyl-L-glutamate <=> ADP + N-Acetyl-L-glutamate 5-phosphate (R02649, EC 2.7.2.8). Catalysed by acetylglutamate kinase: argB (DSM104635_01255).
(3) N-Acetyl-L-glutamate 5-phosphate => N-Acetyl-L-glutamate 5-semialdehyde. N-Acetyl-L-glutamate 5-semialdehyde + Orthophosphate + NADP+ <=> N-Acetyl-L-glutamate 5-phosphate + NADPH + H+ (R03443, EC 1.2.1.38). Catalysed by N-acetyl-gamma-glutamyl-phosphate reductase: argC (DSM104635_02115).
(4) N-Acetyl-L-glutamate 5-semialdehyde => N-Acetylornithine. N-Acetylornithine + 2-Oxoglutarate <=> N-Acetyl-L-glutamate 5-semialdehyde + L-Glutamate (R02283, EC 2.6.1.11). Catalysed by acetylornithine/N-succinyldiaminopimelate aminotransferase: argD (DSM104635_02969).
(5) N-Acetylornithine => L-Ornithine. N-Acetylornithine + H2O <=> Acetate + L-Ornithine (R00669, EC 3.5.1.16). Catalysed by acetylornithine deacetylase: argE (DSM104635_00845). Alternatively: N-Acetylornithine + L-Glutamate <=> L-Ornithine + N-Acetyl-L-glutamate (R02282, EC 2.3.1.35). Catalysed by glutamate N-acetyltransferase / amino-acid N-acetyltransferase: argJ.

Leucine biosynthesis, 2-oxoisovalerate => 2-oxoisocaproate (module M00432, complete in this genome)
(1) 3-Methyl-2-oxobutanoic acid + Acetyl-CoA => alpha-Isopropylmalate. alpha-Isopropylmalate + CoA <=> Acetyl-CoA + 3-Methyl-2-oxobutanoic acid + H2O (R01213, EC 2.3.3.13). Catalysed by 2-isopropylmalate synthase: leuA (DSM104635_00433).
(2) alpha-Isopropylmalate => (2R,3S)-3-Isopropylmalate. alpha-Isopropylmalate <=> 2-Isopropylmaleate + H2O (R03968, EC 4.2.1.33). Catalysed by 3-isopropylmalate/(R)-2-methylmalate dehydratase large subunit: leuC_1 (DSM104635_00432), leuC_2 (DSM104635_00600); 3-isopropylmalate/(R)-2-methylmalate dehydratase small subunit: leuD_1 (DSM104635_00431), leuD_2 (DSM104635_00599). Then: (2R,3S)-3-Isopropylmalate <=> 2-Isopropylmaleate + H2O (R04001, EC 4.2.1.33). Catalysed by 3-isopropylmalate/(R)-2-methylmalate dehydratase large subunit: leuC_1, leuC_2; 3-isopropylmalate/(R)-2-methylmalate dehydratase small subunit: leuD_1, leuD_2.
(3) (2R,3S)-3-Isopropylmalate => 4-Methyl-2-oxopentanoate. (2R,3S)-3-Isopropylmalate + NAD+ <=> (2S)-2-Isopropyl-3-oxosuccinate + NADH + H+ (R04426, EC 1.1.1.85). Catalysed by 3-isopropylmalate dehydrogenase: leuB (DSM104635_00430). Then: 4-Methyl-2-oxopentanoate + CO2 <=> (2S)-2-Isopropyl-3-oxosuccinate (R01652). Non-enzymatic.

Isoleucine biosynthesis, pyruvate => 2-oxobutanoate (module M00535, partly present)
(1) Pyruvate => (R)-2-Methylmalate. Reaction R07399. No gene is listed for this step.
(2) (R)-2-Methylmalate => 2-Methylmaleate. (R)-2-Methylmalate <=> 2-Methylmaleate + H2O (R03896, EC 4.2.1.35). Catalysed by 3-isopropylmalate/(R)-2-methylmalate dehydratase large subunit: leuC_1, leuC_2; 3-isopropylmalate/(R)-2-methylmalate dehydratase small subunit: leuD_1, leuD_2.
(3) 2-Methylmaleate => D-erythro-3-Methylmalate. 2-Methylmaleate + H2O <=> D-erythro-3-Methylmalate (R03898, EC 4.2.1.35). Catalysed by 3-isopropylmalate/(R)-2-methylmalate dehydratase large subunit: leuC_1, leuC_2; 3-isopropylmalate/(R)-2-methylmalate dehydratase small subunit: leuD_1, leuD_2.
(4) D-erythro-3-Methylmalate => 2-Oxobutanoate. 2-Oxobutanoate + CO2 + NADH + H+ <=> D-erythro-3-Methylmalate + NAD+ (R00994, EC 1.1.1.85). Catalysed by 3-isopropylmalate dehydrogenase: leuB.

Further reactions
* L-Aspartate => 4-Phospho-L-aspartate. ATP + L-Aspartate <=> ADP + 4-Phospho-L-aspartate (R00480, EC 2.7.2.4). Catalysed by aspartate kinase: ask (DSM104635_01918).
* 4-Phospho-L-aspartate => L-Aspartate 4-semialdehyde. L-Aspartate 4-semialdehyde + Orthophosphate + NADP+ <=> 4-Phospho-L-aspartate + NADPH + H+ (R02291, EC 1.2.1.11). Catalysed by aspartate-semialdehyde dehydrogenase: asd2 (DSM104635_00243).
* Links 2-Oxoglutarate + L-Phenylalanine and L-Glutamate + Phenylpyruvate. L-Phenylalanine + 2-Oxoglutarate <=> Phenylpyruvate + L-Glutamate (R00694, EC 2.6.1.1). Catalysed by aspartate aminotransferase: DSM104635_03165.
* Links 2-Oxoglutarate + L-Tyrosine and L-Glutamate + 3-(4-Hydroxyphenyl)pyruvate. L-Tyrosine + 2-Oxoglutarate <=> 3-(4-Hydroxyphenyl)pyruvate + L-Glutamate (R00734, EC 2.6.1.1). Catalysed by aspartate aminotransferase: DSM104635_03165.
* 2-Oxoglutarate => Succinyl-CoA. 2 Reduced ferredoxin + Succinyl-CoA + CO2 + 2 H+ <=> 2 Oxidized ferredoxin + 2-Oxoglutarate + CoA (R01197, EC 1.2.7.11, 1.2.7.3). Catalysed by 2-oxoglutarate/2-oxoacid ferredoxin oxidoreductase subunit alpha: korA (DSM104635_00267); 2-oxoglutarate/2-oxoacid ferredoxin oxidoreductase subunit beta: korB (DSM104635_00270).
* 2-Oxoglutarate => Succinyl-CoA. 2-Oxoglutarate + CoA + NAD+ <=> Succinyl-CoA + CO2 + NADH + H+ (R08549, EC 1.2.1.105). Catalysed by 2-oxoglutarate dehydrogenase E1 component: sucA (DSM104635_03793); dihydrolipoyl dehydrogenase: lpd (DSM104635_02001), lpd3 (DSM104635_03785); 2-oxoglutarate dehydrogenase E2 component (dihydrolipoamide succinyltransferase): sucB_1 (DSM104635_00662), sucB_2 (DSM104635_03791).
* 2-Oxoadipate => Glutaryl-CoA. 2-Oxoadipate + CoA + NAD+ <=> Glutaryl-CoA + CO2 + NADH + H+ (R01933, EC 1.2.1.-). Catalysed by dihydrolipoyl dehydrogenase: lpd, lpd3; 2-oxoglutarate dehydrogenase E2 component (dihydrolipoamide succinyltransferase): sucB_1, sucB_2.
* Pyruvate => Acetyl-CoA. Pyruvate + CoA + NAD+ <=> Acetyl-CoA + CO2 + NADH + H+ (R00209, EC 1.2.1.104). Catalysed by pyruvate dehydrogenase E1 component subunit alpha: acoA_2 (DSM104635_02014); pyruvate dehydrogenase E1 component subunit beta: bfmBAB (DSM104635_02011); dihydrolipoyl dehydrogenase: lpd, lpd3; pyruvate dehydrogenase E2 component (dihydrolipoyllysine-residue acetyltransferase): pdhC_1 (DSM104635_00581), pdhC_2 (DSM104635_02006).
* Pyruvate => Acetyl-CoA. 2 Reduced ferredoxin + Acetyl-CoA + CO2 + 2 H+ <=> 2 Oxidized ferredoxin + Pyruvate + CoA (R01196, EC 1.2.7.11). Catalysed by 2-oxoglutarate/2-oxoacid ferredoxin oxidoreductase subunit alpha: korA; 2-oxoglutarate/2-oxoacid ferredoxin oxidoreductase subunit beta: korB.
* 3-Methyl-2-oxobutanoic acid => 2-Methylpropanoyl-CoA. 3-Methyl-2-oxobutanoic acid + CoA + NAD+ <=> 2-Methylpropanoyl-CoA + CO2 + NADH + H+ (R01210, EC 1.2.1.25). Catalysed by 2-oxoisovalerate dehydrogenase E1 component subunit alpha: bkdA1 (DSM104635_01268); 2-oxoisovalerate dehydrogenase E1 component subunit beta: bkdA2 (DSM104635_01269); dihydrolipoyl dehydrogenase: lpd, lpd3; 2-oxoisovalerate dehydrogenase E2 component (dihydrolipoyl transacylase): bkdB (DSM104635_01270); 2-oxoisovalerate dehydrogenase E1 component: DSM104635_00663.
* 2-Oxobutanoate <=> (S)-2-Aminobutanoate. (S)-2-Aminobutanoate + 2-Oxoglutarate <=> 2-Oxobutanoate + L-Glutamate (R10991, EC 2.6.1.42). Catalysed by branched-chain amino acid aminotransferase: ilvE_1, ilvE_2.
* (S)-3-Methyl-2-oxopentanoic acid => (S)-2-Methylbutanoyl-CoA. (S)-3-Methyl-2-oxopentanoic acid + CoA + NAD+ <=> (S)-2-Methylbutanoyl-CoA + CO2 + NADH + H+ (R03171, EC 1.2.1.25). Catalysed by 2-oxoisovalerate dehydrogenase E1 component subunit alpha: bkdA1; 2-oxoisovalerate dehydrogenase E1 component subunit beta: bkdA2; dihydrolipoyl dehydrogenase: lpd, lpd3; 2-oxoisovalerate dehydrogenase E2 component (dihydrolipoyl transacylase): bkdB; 2-oxoisovalerate dehydrogenase E1 component: DSM104635_00663.
* Oxaloacetate <=> L-Aspartate. L-Aspartate + 2-Oxoglutarate <=> Oxaloacetate + L-Glutamate (R00355, EC 2.6.1.1). Catalysed by aspartate aminotransferase: DSM104635_03165.
* alpha-Isopropylmalate => (2R,3S)-3-Isopropylmalate. (2R,3S)-3-Isopropylmalate <=> alpha-Isopropylmalate (R10170, EC 4.2.1.33). Catalysed by 3-isopropylmalate/(R)-2-methylmalate dehydratase large subunit: leuC_1, leuC_2; 3-isopropylmalate/(R)-2-methylmalate dehydratase small subunit: leuD_1, leuD_2.
* (2R,3S)-3-Isopropylmalate => 4-Methyl-2-oxopentanoate. (2R,3S)-3-Isopropylmalate + NAD+ <=> 4-Methyl-2-oxopentanoate + CO2 + NADH + H+ (R10052, EC 1.1.1.85). Catalysed by 3-isopropylmalate dehydrogenase: leuB.
* 4-Methyl-2-oxopentanoate <=> L-Leucine. L-Leucine + 2-Oxoglutarate <=> 4-Methyl-2-oxopentanoate + L-Glutamate (R01090, EC 2.6.1.42). Catalysed by branched-chain amino acid aminotransferase: ilvE_1, ilvE_2.
* 4-Methyl-2-oxopentanoate => 3-Methylbutanoyl-CoA. 4-Methyl-2-oxopentanoate + CoA + NAD+ <=> 3-Methylbutanoyl-CoA + CO2 + NADH + H+ (R01651, EC 1.2.1.25). Catalysed by 2-oxoisovalerate dehydrogenase E1 component subunit alpha: bkdA1; 2-oxoisovalerate dehydrogenase E1 component subunit beta: bkdA2; dihydrolipoyl dehydrogenase: lpd, lpd3; 2-oxoisovalerate dehydrogenase E2 component (dihydrolipoyl transacylase): bkdB; 2-oxoisovalerate dehydrogenase E1 component: DSM104635_00663.
* 2-(2'-Methylthio)ethylmalic acid <=> 3-(2'-Methylthio)ethylmalic acid (R08620, EC 4.2.1.170). Catalysed by 3-isopropylmalate/(R)-2-methylmalate dehydratase large subunit: leuC_1, leuC_2.
* Links 2-Oxo-5-methylthiopentanoic acid and Homomethionine. 2-Oxo-5-methylthiopentanoic acid + L-Amino acid <=> Homomethionine + 2-Oxo acid (R08622, EC 2.6.1.-). Catalysed by branched-chain amino acid aminotransferase: ilvE_1, ilvE_2.
* 2-(3'-Methylthio)propylmalic acid <=> 3-(3'-Methylthio)propylmalic acid (R08624, EC 4.2.1.170). Catalysed by 3-isopropylmalate/(R)-2-methylmalate dehydratase large subunit: leuC_1, leuC_2.
* Links 2-Oxo-6-methylthiohexanoic acid and Dihomomethionine. 2-Oxo-6-methylthiohexanoic acid + L-Amino acid <=> Dihomomethionine + 2-Oxo acid (R08626, EC 2.6.1.-). Catalysed by branched-chain amino acid aminotransferase: ilvE_1, ilvE_2.
* 2-(4'-Methylthio)butylmalic acid <=> 3-(4'-Methylthio)butylmalic acid (R08628, EC 4.2.1.170). Catalysed by 3-isopropylmalate/(R)-2-methylmalate dehydratase large subunit: leuC_1, leuC_2.
* 2-(5'-Methylthio)pentylmalic acid <=> 3-(5'-Methylthio)pentylmalic acid (R08634, EC 4.2.1.170). Catalysed by 3-isopropylmalate/(R)-2-methylmalate dehydratase large subunit: leuC_1, leuC_2.
* 2-(6'-Methylthio)hexylmalic acid <=> 3-(6'-Methylthio)hexylmalic acid (R08641, EC 4.2.1.170). Catalysed by 3-isopropylmalate/(R)-2-methylmalate dehydratase large subunit: leuC_1, leuC_2.
* 2-(7'-Methylthio)heptylmalic acid <=> 3-(7'-Methylthio)heptylmalic acid (R08645, EC 4.2.1.170). Catalysed by 3-isopropylmalate/(R)-2-methylmalate dehydratase large subunit: leuC_1, leuC_2.

Modules complete in this genome
* Valine/isoleucine biosynthesis, pyruvate => valine / 2-oxobutanoate => isoleucine (M00019)
* Ornithine biosynthesis, glutamate => ornithine (M00028)
* Citrate cycle, first carbon oxidation, oxaloacetate => 2-oxoglutarate (M00010)
* Citrate cycle, second carbon oxidation, 2-oxoglutarate => oxaloacetate (M00011)
* Leucine biosynthesis, 2-oxoisovalerate => 2-oxoisocaproate (M00432)
* Pyruvate oxidation, pyruvate => acetyl-CoA (M00307)
